Purine catabolism in Klebsiella pneumoniae pneumoniae MGH78578
Subsystem of AGORA 1.03 Klebsiella pneumoniae pneumoniae MGH78578, a genome-scale metabolic model of Klebsiella pneumoniae pneumoniae MGH78578. It holds 15 reactions and 12 genes.

- 5-amino-1-(5-phospho-D-ribosyl)imidazole-4-carboxylate + H+ -> 5-amino-1-(5-phospho-D-ribosyl)imidazole + CO2 in the cytosol. 5aizc decarboxylase, encoded by 272620.3.peg.483 and 272620.3.peg.484.
- Adenosine + H2O + H+ -> Inosine + Ammonium in the cytosol. Adenosine Deaminase (EC 3.5.4.4), encoded by 272620.3.peg.1972.
- Inosine + phosphate <-> Hypoxanthine + alpha-D-Ribose 1-phosphate in the cytosol. Purine-Nucleoside Phosphorylase (Inosine) (EC 2.4.2.1, 2.4.2.15), encoded by 272620.3.peg.4852.
- Deoxyinosine + phosphate <-> 2-Deoxy-D-ribose 1-phosphate + Hypoxanthine in the cytosol. Purine-Nucleoside Phosphorylase (Deoxyinosine) (EC 2.4.2.1, 2.4.2.4), encoded by 272620.3.peg.4852.
- 2-deoxyadenosine + phosphate <-> 2-Deoxy-D-ribose 1-phosphate + Adenine in the cytosol. Purine-Nucleoside Phosphorylase (Deoxyadenosine) (EC 2.4.2.1), encoded by 272620.3.peg.4852.
- Deoxyguanosine + phosphate <-> 2-Deoxy-D-ribose 1-phosphate + Guanine in the cytosol. Purine-Nucleoside Phosphorylase (Deoxyguanosine) (EC 2.4.2.1, 2.4.2.4), encoded by 272620.3.peg.4852.
- Guanine + H2O + H+ -> Ammonium + Xanthine in the cytosol. Guanine Deaminase (EC 3.5.4.3), encoded by 272620.3.peg.1800.
- 5-Phospho-alpha-D-ribose 1-diphosphate + Xanthine -> Diphosphate + Xanthosine 5-phosphate in the cytosol. xanthine phosphoribosyltransferase (EC 2.4.2.22, 2.4.2.8), encoded by 272620.3.peg.135 or 272620.3.peg.249.
- Guanosine + phosphate <-> Guanine + alpha-D-Ribose 1-phosphate in the cytosol. Purine-Nucleoside Phosphorylase (Guanosine) (EC 2.4.2.1, 2.4.2.15), encoded by 272620.3.peg.4852.
- Adenosine + H2O -> Adenine + D-ribose in the cytosol. adenosine hydrolase (EC 3.2.2.1, 3.2.2.7, 3.2.2.8), encoded by 272620.3.peg.1923 or 272620.3.peg.24.
- 5-Hydroxy-2-oxo-4-ureido-2,5-dihydro-1H-imidazole-5-carboxylate + H+ -> (R)-Allantoin + CO2 in the cytosol. R06605 (unclear reaction, KEGG), no gene assigned.
- 5-Hydroxy-2-oxo-4-ureido-2,5-dihydro-1H-imidazole-5-carboxylate + H+ -> Allantoin + CO2 in the cytosol. 2-oxo-4-hydroxy-4-carboxy-5-ureidoimidazoline decarboxylase, no gene assigned.
- 5-Hydroxyisourate + H2O <-> Allantoin + CO2 in the cytosol. RE3352C, no gene assigned.
- H2O + IMP -> Inosine + phosphate in the cytosol. 5-Nucleotidase (IMP) (EC 3.1.3.5, 3.1.3.99), encoded by 272620.3.peg.4278 or 272620.3.peg.467.
- H2O + O2 + Urate <-> 5-Hydroxyisourate + Hydrogen peroxide in the cytosol. urate[c]:oxygen oxidoreductase (EC 1.7.3.3), encoded by 272620.3.peg.1681.